iCN718 strain model 470.2675: Biosynthesis of steroids
Organism: Acinetobacter baumannii strain 470.2675
10 reactions and 7 genes.

- Glyceraldehyde 3-phosphate + H+ + Pyruvate → CO2 + 1-deoxy-D-xylulose 5-phosphate in the cytosol. 1-deoxy-D-xylulose 5-phosphate synthase (EC 2.2.1.7), encoded by ABAYE0381.
- 1-deoxy-D-xylulose 5-phosphate + H+ + NADPH → 2-C-methyl-D-erythritol 4-phosphate + NADP+ in the cytosol. 1-deoxy-D-xylulose reductoisomerase (EC 1.1.1.267), encoded by ABAYE1581.
- 2-C-methyl-D-erythritol 4-phosphate + CTP C9H12N3O14P3 + H+ → 4-(cytidine 5'-diphospho)-2-C-methyl-D-erythritol + Diphosphate in the cytosol. 2-C-methyl-D-erythritol 4-phosphate cytidylyltransferase (EC 2.7.7.60), encoded by ABAYE1672.
- 2-phospho-4-(cytidine 5'-diphospho)-2-C-methyl-D-erythritol → 2-C-methyl-D-erythritol 2,4-cyclodiphosphate + CMP C9H12N3O8P in the cytosol. 2-C-methyl-D-erythritol 2,4-cyclodiphosphate synthase (EC 4.6.1.12), encoded by ABAYE1569.
- 2-C-methyl-D-erythritol 2,4-cyclodiphosphate + NADH → 1-hydroxy-2-methyl-2-(E)-butenyl 4-diphosphate + H2O + NAD+ in the cytosol. 2C-methyl-D-erythritol 2,4 cyclodiphosphate dehydratase, encoded by ABAYE3263.
- 1-hydroxy-2-methyl-2-(E)-butenyl 4-diphosphate + H+ + NADH → H2O + Isopentenyl diphosphate + NAD+ in the cytosol. 1-hydroxy-2-methyl-2-(E)-butenyl 4-diphosphate reductase (ipdp) (EC 1.17.1.2), encoded by ABAYE0313.
- Dimethylallyl diphosphate + Isopentenyl diphosphate → Geranyl diphosphate + Diphosphate in the cytosol. Dimethylallyltranstransferase (EC 2.5.1.1), encoded by ABAYE0722.
- Geranyl diphosphate + Isopentenyl diphosphate → Farnesyl diphosphate + Diphosphate in the cytosol. Geranyltranstransferase (EC 2.5.1.10), encoded by ABAYE0722.
- Geranylgeranyl diphosphate C20H33O7P2 + Isopentenyl diphosphate → All trans Pentaprenyl diphosphate C25H41O7P2 + Diphosphate in the cytosol. Geranylgeranyltranstransferase (EC 2.5.1.81), no gene assigned.
- All trans Hexaprenyl diphosphate C30H49O7P2 + Isopentenyl diphosphate → All-trans-Heptaprenyl diphosphate + Diphosphate in the cytosol. Trans-hexaprenyltranstransferase (EC 2.5.1.-), no gene assigned.